CoA synthesis in Blautia torques ERR1022357
Subsystem of AGORA2 Blautia torques ERR1022357, a genome-scale metabolic model of Blautia torques ERR1022357, version 2.01. It holds 10 reactions and 8 genes.

- apoprotein + CoA -> acyl carrier protein + H+ + adenosine 3,5-bismonophosphate(4-) in the cytosol. acyl-carrier protein synthase (EC 2.7.8.7), no gene assigned. MetaNetX MNXR81542.
- 3-methyl-2-oxobutanoate + H2O + 5,10-Methylenetetrahydrofolate -> 2-Dehydropantoate + 5,6,7,8-Tetrahydrofolate in the cytosol. 3-methyl-2-oxobutanoate hydroxymethyltransferase (EC 2.1.2.11), encoded by ERR1022357.contigs.RAST.CDS.1172. MetaNetX MNXR3626.
- 2-Dehydropantoate + H+ + NADPH <-> NADP+ + (R)-Pantoate in the cytosol. 2 dehydropantoate 2 reductase (EC 1.1.1.169), encoded by ERR1022357.contigs.RAST.CDS.2334. MetaNetX MNXR1788.
- beta-alanine + ATP + (R)-Pantoate -> AMP + H+ + (R)-Pantothenate + Diphosphate in the cytosol. pantothenate synthase (EC 6.3.2.1), encoded by ERR1022357.contigs.RAST.CDS.1173. MetaNetX MNXR4088.
- ATP + (R)-Pantothenate -> D-4-Phosphopantothenate + ADP + H+ in the cytosol. Pantothenate Kinase (EC 2.7.1.33), encoded by ERR1022357.contigs.RAST.CDS.2039 or ERR1022357.contigs.RAST.CDS.1616. Rhea 16376; KEGG R03018; MetaNetX MNXR103050.
- D-4-Phosphopantothenate + ATP + L-cysteine -> N-((R)-4-Phosphopantothenoyl)-L-cysteine + AMP + H+ + Diphosphate in the cytosol. Phosphopantothenate-Cysteine Ligase (EC 6.3.2.-, 6.3.2.5), encoded by ERR1022357.contigs.RAST.CDS.1614. Rhea 25159; KEGG R04230; MetaNetX MNXR103120.
- N-((R)-4-Phosphopantothenoyl)-L-cysteine + H+ -> CO2 + Pantetheine 4-phosphate in the cytosol. Phosphopantothenoylcysteine Decarboxylase (EC 4.1.1.36), encoded by ERR1022357.contigs.RAST.CDS.1614 and ERR1022357.contigs.RAST.CDS.1614. Rhea 16796; KEGG R03269; MetaNetX MNXR103098.
- ATP + H+ + Pantetheine 4-phosphate -> Dephospho-CoA + Diphosphate in the cytosol. Phosphopantetheine Adenylyltransferase (Ec 2.7.7.3), encoded by ERR1022357.contigs.RAST.CDS.1113. MetaNetX MNXR4514.
- ATP + Dephospho-CoA -> ADP + CoA + H+ in the cytosol. Dephospho Coenzyme A Kinase (EC 2.7.1.24), encoded by ERR1022357.contigs.RAST.CDS.920. Rhea 18248; KEGG R00130; MetaNetX MNXR97762.
- D-4-Phosphopantothenate + CTP + L-cysteine -> N-((R)-4-Phosphopantothenoyl)-L-cysteine + CMP + H+ + Diphosphate in the cytosol. (R)-4-Phosphopantothenate:L-Cysteine Ligase Ec:6.3.2.5, encoded by ERR1022357.contigs.RAST.CDS.1614. MetaNetX MNXR4400.